Reactions with no subsystem in Homo sapiens (part 24 of 33)
Subsystem of ecHuman-GEM-basic (HanhanXioyoge/ECOMAP), a genome-scale metabolic model of Homo sapiens. It holds 7234 reactions and 1890 genes.

reaction | equation | compartment | EC | gene rule | PMID
dolichyl beta-D-glucosyl phosphate:D-Glc-alpha-(1->3)-D-Glc-alpha-(1->3)-D-Man-alpha-(1->2)-D-Man-alpha-(1->2)-D-Man-alpha-(1->3)-[D-Man-alpha-(1->2)-D-Man-alpha-(1->3)-[D-Man-alpha-(1->2)-D-Man-alpha-(1->6)]-D-Man-alpha-(1->6)]-D-Man-beta-(1->4)-D-GlcNAc-beta-(1->4)-D-GlcNAc-diphosphodolichol alpha-1,2-glucosyltransferase | dolichyl-D-glucosyl-phosphate + G10599 -> (Glc)3 (GlcNAc)2 (Man)9 (PP-Dol)1 + dolichyl-phosphate + H+ | endoplasmic reticulum | 2.4.1.256 | ALG10 or ALG8 or ALG10B | -
MAR07285 | (Glc)3 (GlcNAc)2 (Man)9 (PP-Dol)1 + [protein]-L-asparagine -> (alpha-D-Glucosyl)3-(alpha-D-mannosyl)8-beta-D-mannosyl-diacetylchitobiosyl-L-asparagine (protein) + dolichyl-diphosphate + H+ | endoplasmic reticulum | 2.4.99.18 | (RPN2 and DAD1 and STT3A and RPN1 and DDOST) or (TUSC3 and RPN2 and DAD1 and STT3B and RPN1 and DDOST) | -
MAR07286 | (alpha-D-Glucosyl)3-(alpha-D-mannosyl)8-beta-D-mannosyl-diacetylchitobiosyl-L-asparagine (protein) + H2O -> (alpha-D-Glucosyl)2-(alpha-D-mannosyl)8-beta-D-mannosyl-diacetylchitobiosyl-L-asparagine (protein) + glucose | endoplasmic reticulum | 3.2.1.106 | MOGS | -
MAR07287 | (alpha-D-Glucosyl)2-(alpha-D-mannosyl)8-beta-D-mannosyl-diacetylchitobiosyl-L-asparagine (protein) + H2O -> (alpha-D-Glucosyl)-(alpha-D-mannosyl)8-beta-D-mannosyl-diacetylchitobiosyl-L-asparagine (protein) + glucose | endoplasmic reticulum | 3.2.1.84 | GANAB | -
MAR07288 | (alpha-D-Glucosyl)-(alpha-D-mannosyl)8-beta-D-mannosyl-diacetylchitobiosyl-L-asparagine (protein) + H2O -> glucosyl-(alpha-D-mannosyl)7-beta-D-mannosyl-diacetylchitobiosyl-L-asparagine, isoform C (protein) + mannose | endoplasmic reticulum | - | - | -
MAR07291 | glucosyl-(alpha-D-mannosyl)7-beta-D-mannosyl-diacetylchitobiosyl-L-asparagine, isoform C (protein) + H2O -> glucosyl-(alpha-D-mannosyl)6-beta-D-mannosyl-diacetylchitobiosyl-L-asparagine (protein) + mannose | endoplasmic reticulum | 3.2.1.113 | MAN1A1 or MAN1C1 or MAN1B1 or MAN1A2 | -
MAR07289 | (alpha-D-Glucosyl)-(alpha-D-mannosyl)8-beta-D-mannosyl-diacetylchitobiosyl-L-asparagine (protein) + H2O -> glucosyl-(alpha-D-mannosyl)7-beta-D-mannosyl-diacetylchitobiosyl-L-asparagine, isoform B (protein) + mannose | endoplasmic reticulum | 3.2.1.113 | MAN1A1 or MAN1C1 or MAN1B1 or MAN1A2 | -
MAR07292 | glucosyl-(alpha-D-mannosyl)7-beta-D-mannosyl-diacetylchitobiosyl-L-asparagine, isoform B (protein) + H2O -> glucosyl-(alpha-D-mannosyl)6-beta-D-mannosyl-diacetylchitobiosyl-L-asparagine (protein) + mannose | endoplasmic reticulum | - | - | -
MAR07290 | (alpha-D-Glucosyl)-(alpha-D-mannosyl)8-beta-D-mannosyl-diacetylchitobiosyl-L-asparagine (protein) + H2O -> (alpha-D-mannosyl)8-beta-D-mannosyl-diacetylchitobiosyl-L-asparagine (protein) + glucose | endoplasmic reticulum | - | - | -
MAR07293 | (alpha-D-mannosyl)8-beta-D-mannosyl-diacetylchitobiosyl-L-asparagine (protein) + H2O -> (alpha-D-mannosyl)7-beta-D-mannosyl-diacetylchitobiosyl-L-asparagine, isoform B (protein) + mannose | endoplasmic reticulum | 3.2.1.113 | MAN1A1 or MAN1C1 or MAN1B1 or MAN1A2 | -
Dolichyl-diphosphate phosphohydrolase | dolichyl-diphosphate + H2O -> dolichyl-phosphate + H+ + Pi | endoplasmic reticulum | - | DOLPP1 | -
MAR08692 | dolichyl-D-glucosyl-phosphate + H2O -> dolichyl-phosphate + glucose + H+ | endoplasmic reticulum | - | - | -
MAR08384 | dolichyl-phosphate-D-mannose + mgacpail heparan sulfate -> dolichyl-phosphate + H+ + m2gacpail heparan sulfate | endoplasmic reticulum | 2.4.1.- | PIGV | -
MAR08385 | dolichyl-phosphate-D-mannose + m2gacpail heparan sulfate -> dolichyl-phosphate + H+ + m3gacpail heparan sulfate | endoplasmic reticulum | 2.4.1.- | PIGB | -
MAR08393 | m3gacpail heparan sulfate + PE-LD pool -> 1,2-diacylglycerol-LD-PE pool + em3gacpail heparan sulfate | endoplasmic reticulum | - | PIGF or PIGO or PIGG | -
MAR08395 | em3gacpail heparan sulfate + PE-LD pool -> 1,2-diacylglycerol-LD-PE pool + emem2gacpail heparan sulfate | endoplasmic reticulum | - | PIGF or PIGG | -
MAR08399 | emem2gacpail heparan sulfate + PE-LD pool -> 1,2-diacylglycerol-LD-PE pool + gpi heparan sulfate | endoplasmic reticulum | 2.7.-.- | PIGN | -
MAR08404 | glycophosphatidylinositol-(GPI)-anchored-protein-precursor + gpi heparan sulfate -> gpi_prot heparan sulfate + gpi_sig | endoplasmic reticulum | - | PIGS and PIGU and PIGT and PIGK and GPAA1 | -
MAR08405 | gpi_prot heparan sulfate + H2O -> dgpi_prot heparan sulfate + H+ + palmitate | endoplasmic reticulum | 3.1.-.- | PGAP1 | -
Fatty Acid Omega Oxidation (C16->W-Ohc16), Endoplasmatic Reticulum | H+ + NADPH + O2 + palmitate -> 16-hydroxyhexadecanoic acid + H2O + NADP+ | endoplasmic reticulum | - | CYP4F2 and CYP4F3 | -
MAR08397 | em3gacpail heparan sulfate + PE-LD pool -> 1,2-diacylglycerol-LD-PE pool + em2emgacpail heparan sulfate | endoplasmic reticulum | 2.7.-.- | PIGN | -
MAR08390 | dolichyl-phosphate-D-mannose + em2emgacpail heparan sulfate -> dolichyl-phosphate + H+ + mem2emgacpail heparan sulfate | endoplasmic reticulum | 2.4.1.- | PIGZ | -
MAR08407 | glycophosphatidylinositol-(GPI)-anchored-protein-precursor + mem2emgacpail heparan sulfate -> gpi_sig + mem2emgacpail_prot heparan sulfate | endoplasmic reticulum | - | PIGS and PIGU and PIGT and PIGK and GPAA1 | -
MAR08398 | em2emgacpail heparan sulfate + PE-LD pool -> 1,2-diacylglycerol-LD-PE pool + gpi heparan sulfate | endoplasmic reticulum | - | PIGF or PIGG | -
MAR08402 | em2emgacpail heparan sulfate + glycophosphatidylinositol-(GPI)-anchored-protein-precursor -> em2emgacpail_prot heparan sulfate + gpi_sig | endoplasmic reticulum | - | PIGS and PIGU and PIGT and PIGK and GPAA1 | -
MAR08403 | em2emgacpail_prot heparan sulfate + H2O -> dem2emgacpail_prot heparan sulfate + H+ + palmitate | endoplasmic reticulum | 3.1.-.- | PGAP1 | -
MAR08394 | m3gacpail heparan sulfate + PE-LD pool -> 1,2-diacylglycerol-LD-PE pool + m2emgacpail heparan sulfate | endoplasmic reticulum | 2.7.-.- | PIGN | -
MAR08389 | dolichyl-phosphate-D-mannose + m2emgacpail heparan sulfate -> dolichyl-phosphate + H+ + m3emgacpail heparan sulfate | endoplasmic reticulum | 2.4.1.- | PIGZ | -
MAR08401 | m3emgacpail heparan sulfate + PE-LD pool -> 1,2-diacylglycerol-LD-PE pool + mem2emgacpail heparan sulfate | endoplasmic reticulum | - | PIGF or PIGO or PIGG | -
MAR08396 | m2emgacpail heparan sulfate + PE-LD pool -> 1,2-diacylglycerol-LD-PE pool + em2emgacpail heparan sulfate | endoplasmic reticulum | - | PIGF or PIGO or PIGG | -
MAR08406 | glycophosphatidylinositol-(GPI)-anchored-protein-precursor + m3gacpail heparan sulfate -> gpi_sig + m3gacpail_prot heparan sulfate | endoplasmic reticulum | - | PIGS and PIGU and PIGT and PIGK and GPAA1 | -
MAR08392 | m2gacpail heparan sulfate + PE-LD pool -> 1,2-diacylglycerol-LD-PE pool + memgacpail heparan sulfate | endoplasmic reticulum | 2.7.-.- | PIGN | -
MAR08388 | dolichyl-phosphate-D-mannose + memgacpail heparan sulfate -> dolichyl-phosphate + H+ + m2emgacpail heparan sulfate | endoplasmic reticulum | 2.4.1.- | PIGB | -
MAR08391 | mgacpail heparan sulfate + PE-LD pool -> 1,2-diacylglycerol-LD-PE pool + emgacpail heparan sulfate | endoplasmic reticulum | 2.7.-.- | PIGN | -
MAR08387 | dolichyl-phosphate-D-mannose + emgacpail heparan sulfate -> dolichyl-phosphate + H+ + memgacpail heparan sulfate | endoplasmic reticulum | 2.4.1.- | PIGV | -
MAR02948 | AMP + pentadecanoyl-CoA + PPi -> ATP + CoA + pentadecylic acid | endoplasmic reticulum | 6.2.1.3 | ACSL4 or ACSBG1 or ACSL3 or ACSBG2 or SLC27A2 or ACSL1 or ACSL6 or ACSL5 | -
(reversible) | ATP + CoA + pentadecylic acid -> AMP + pentadecanoyl-CoA + PPi | endoplasmic reticulum | 6.2.1.3 | ACSL4 or ACSBG1 or ACSL3 or ACSBG2 or SLC27A2 or ACSL1 or ACSL6 or ACSL5 | -
phosphatidylcholine phosphatidohydrolase | H2O + PC-LD pool -> choline + H+ + phosphatidate-LD-PC pool | endoplasmic reticulum | 3.1.4.4 | PLD1 or PLD2 | -
3alpha,7alpha,12alpha-trihydroxy-5beta-cholestanoate:CoA ligase (AMP-forming) | 3alpha,7alpha,12alpha-trihydroxy-5beta-cholestanate + ATP + CoA -> 25(R)THCA-CoA + AMP + PPi | endoplasmic reticulum | 6.2.1.7 | SLC27A5 or SLC27A2 | -
3alpha,7alpha,12alpha-trihydroxy-5beta-cholestanoate:CoA ligase (AMP-forming) | 3alpha,7alpha,12alpha-trihydroxy-5beta-cholestanate + ATP + CoA -> 25(R)THCA-CoA + AMP + PPi | peroxisome | 6.2.1.7 | SLC27A5 or SLC27A2 | -
3alpha,7alpha,12alpha-trihydroxy-5beta-cholestan-26-oyl-CoA 25-epimerase | 25(R)THCA-CoA -> 25(S)THCA-CoA | peroxisome | 5.1.99.4 | AMACR | -
MAR01638 | 25(S)THCA-CoA + FADH2 + O2 -> 3alpha,7alpha,12alpha-trihydroxy-5beta-cholest-24-enoyl-CoA + FAD + 2 H2O | peroxisome | 1.3.3.6, 1.17.99.- | ACOX3 or ACOX1 | -
Hydroxysteroid (17-Beta) Dehydrogenase 4 | 3alpha,7alpha,12alpha-trihydroxy-5beta-cholest-24-enoyl-CoA + H+ + NADPH + O2 -> 3alpha,7alpha,12alpha-trihydroxy-5beta-24-oxocholestanoyl-CoA + H2O + NADP+ | peroxisome | 3.10.1.1 | HSD17B4 | -
3alpha,7alpha,12alpha-trihydroxy-5beta-cholanoyl-CoA:propanoyl-CoA C-acyltransferase | 3alpha,7alpha,12alpha-trihydroxy-5beta-24-oxocholestanoyl-CoA + CoA -> choloyl-CoA + propanoyl-CoA | peroxisome | 2.3.1.176, 2.3.1.16 | ACAA1 or SCP2 or MYO5B | -
Bile Acid Coenzyme A: Amino Acid N-Acyltransferase | choloyl-CoA + glycine -> CoA + glycocholate | peroxisome | 2.3.1.65 | BAAT | -
choloyl-CoA hydrolase | choloyl-CoA + H2O -> cholate + CoA + H+ | peroxisome | 3.1.2.27 | ACOT8 | -
Choloyl-CoA:glycine N-choloyltransferase | choloyl-CoA + taurine -> CoA + taurocholate | peroxisome | 2.3.1.65 | BAAT | -
(24R,25R)-3alpha,7alpha,12alpha,24-tetrahydroxy-5beta-cholestanoyl-CoA hydro-lyase [(24E)-3alpha,7alpha,12alpha-trihydroxy-5beta-cholest-24-enoyl-CoA-forming] | 3alpha,7alpha,12alpha-trihydroxy-5beta-cholest-24-enoyl-CoA + H2O -> (24R,25R)3alpha,7alpha,12alpha,24-tetrahydroxy-5beta-cholestanoyl-CoA | peroxisome | 4.2.1.107 | ACAA1 and EHHADH and HSD17B4 | -
(24R,25R)-3alpha,7alpha,12alpha,24-tetrahydroxy-5beta-cholestanoyl-CoA:NAD+ oxidoreductase | (24R,25R)3alpha,7alpha,12alpha,24-tetrahydroxy-5beta-cholestanoyl-CoA + NAD+ -> 3alpha,7alpha,12alpha-trihydroxy-5beta-24-oxocholestanoyl-CoA + H+ + NADH | peroxisome | 1.1.1.35, 1.1.1.211 | ACAA1 and EHHADH and HSD17B4 | -
MAR01639 | 25(S)THCA-CoA + O2 -> 3alpha,7alpha,12alpha-trihydroxy-5beta-cholest-24-enoyl-CoA + H2O2 | peroxisome | 1.3.3.6, 1.17.99.- | ACOX3 or ACOX1 | -
3alpha,7alpha,12alpha-trihydroxy-5beta-cholestan-26-oyl-CoA 25-epimerase | 25(R)THCA-CoA -> 25(S)THCA-CoA | mitochondria | 5.1.99.4 | AMACR | -
MAR01637 | 25(S)THCA-CoA + O2 -> 3alpha,7alpha,12alpha-trihydroxy-5beta-cholest-24-enoyl-CoA + H2O2 | mitochondria | 1.3.3.6, 1.17.99.- | ACOX3 or ACOX1 | -
(24R,25R)-3alpha,7alpha,12alpha,24-tetrahydroxy-5beta-cholestanoyl-CoA hydro-lyase [(24E)-3alpha,7alpha,12alpha-trihydroxy-5beta-cholest-24-enoyl-CoA-forming] | 3alpha,7alpha,12alpha-trihydroxy-5beta-cholest-24-enoyl-CoA + H2O -> (24R,25R)3alpha,7alpha,12alpha,24-tetrahydroxy-5beta-cholestanoyl-CoA | mitochondria | 4.2.1.107 | ACAA1 and EHHADH and HSD17B4 | -
(24R,25R)-3alpha,7alpha,12alpha,24-tetrahydroxy-5beta-cholestanoyl-CoA:NAD+ oxidoreductase | (24R,25R)3alpha,7alpha,12alpha,24-tetrahydroxy-5beta-cholestanoyl-CoA + NAD+ -> 3alpha,7alpha,12alpha-trihydroxy-5beta-24-oxocholestanoyl-CoA + H+ + NADH | mitochondria | 1.1.1.35, 1.1.1.211 | HSD17B10 and HADHA and HADH | -
(24R,25R)-3alpha,7alpha,12alpha,24-tetrahydroxy-5beta-cholestanoyl-CoA:NAD+ oxidoreductase (reversible) | 3alpha,7alpha,12alpha-trihydroxy-5beta-24-oxocholestanoyl-CoA + H+ + NADH -> (24R,25R)3alpha,7alpha,12alpha,24-tetrahydroxy-5beta-cholestanoyl-CoA + NAD+ | mitochondria | 1.1.1.35, 1.1.1.211 | HSD17B10 and HADHA and HADH | -
3alpha,7alpha,12alpha-trihydroxy-5beta-cholanoyl-CoA:propanoyl-CoA C-acyltransferase | 3alpha,7alpha,12alpha-trihydroxy-5beta-24-oxocholestanoyl-CoA + CoA -> choloyl-CoA + propanoyl-CoA | mitochondria | 2.3.1.176, 2.3.1.16 | ACAA1 or SCP2 or MYO5B | -
choloyl-CoA hydrolase | choloyl-CoA + H2O -> cholate + CoA + H+ | mitochondria | 3.1.2.27 | ACOT8 | -
Protoporphyrinogen Oxidase, Mitochondrial | 3 O2 + 2 protoporphyrinogen -> 6 H2O + 2 protoporphyrin | mitochondria | 1.3.3.4 | PPOX | -
Ferrochelatase, Mitochondrial | Fe2+ + protoporphyrin -> 2 H+ + heme | mitochondria | 4.99.1.1 | FECH | -
Phosphatidylserine Decarboxylase | H+ + PS-LD pool -> CO2 + PE-LD pool | mitochondria | 4.1.1.65 | PISD | -
Phosphatidylethanolamine N-Methyltransferase | PE-LD pool + 3 SAM -> 3 H+ + PC-LD pool + 3 SAH | mitochondria | 2.1.1.17 | PEMT | -
Choline Phosphatase | H2O + PC-LD pool -> choline + H+ + phosphatidate-LD-PC pool | mitochondria | 3.1.4.4 | PLD1 | -
MAR08441 | choline + FAD -> betaine_aldehyde + FADH2 | mitochondria | 1.1.99.1 | CHDH | -
p-cumic alcohol:NAD+ oxidoreductase | betaine_aldehyde + H2O + NAD+ -> betaine + 2 H+ + NADH | mitochondria | 1.2.1.8 | ALDH7A1 | -
choloyl-CoA hydrolase | choloyl-CoA + H2O -> cholate + CoA + H+ | cytosol | 3.1.2.27 | ACOT8 | -
MAR01830 | cholate + H2O + NADP+ -> 3alpha,12alpha-dihydroxy-5beta-cholanate + H+ + NADPH + O2 | cytosol | 1.14.13.17 | CYP7A1 | -
3-dehydrocholic acid formation | cholate + H+ + NADPH + O2 -> 2 H2O + NADP+ + 3-Dehydrocholic acid; 3oxo-7alpha,12alpha-Dihydroxy-5beta-cholan-24-oic acid | cytosol | 1.14.13.97 | CYP3A4 | -
7alpha-Hydroxy-5beta-cholestan-3-one:NADP+ delta4-oxidoreductase | 7alpha-hydroxycholest-4-en-3-one + H+ + NADPH -> 7alpha-hydroxy-5beta-cholestan-3-one + NADP+ | cytosol | 1.3.1.3, 1.3.99.6 | AKR1D1 | -
3alpha,7alpha-Dihydroxy-5beta-cholestane:NADP+ oxidoreductase (B-specific) | 7alpha-hydroxy-5beta-cholestan-3-one + H+ + NADPH -> 5beta-cholestane-3alpha,7alpha-diol + NADP+ | cytosol | 1.1.1.213, 1.1.1.50 | AKR1C2 or AKR1C1 or AKR1C3 or AKR1C4 | -
MAR01681 | 5beta-cholestane-3alpha,7alpha-diol + H+ + NADPH + O2 -> 5beta-cholestane-3alpha,7alpha,26-triol + H2O + NADP+ | cytosol | 1.14.13.15 | CYP27A1 | -
MAR02935 | 5beta-cholestane-3alpha,7alpha-diol + H+ + NADPH + O2 -> 5beta-cholestane-3alpha,7alpha,27-triol + H2O + NADP+ | cytosol | 1.1.1.1 | - | -
3alpha,7alpha-Dihydroxy-5beta-cholestane:NAD+ oxidoreductase (B-specific) | 7alpha-hydroxy-5beta-cholestan-3-one + H+ + NADH -> 5beta-cholestane-3alpha,7alpha-diol + NAD+ | cytosol | 1.1.1.50 | AKR1C4 | -
3alpha,7alpha-dihydroxy-5beta-cholestanate:CoA ligase (AMP-forming) | 3alpha,7alpha-dihydroxy-5beta-cholestanate + ATP + CoA -> 25(R)DHCA-CoA + AMP + PPi | endoplasmic reticulum | 6.2.1.28, 6.2.1.7 | SLC27A5 or SLC27A2 | -
3alpha,7alpha-dihydroxy-5beta-cholestanate:CoA ligase (AMP-forming) | 3alpha,7alpha-dihydroxy-5beta-cholestanate + ATP + CoA -> 25(R)DHCA-CoA + AMP + PPi | peroxisome | 6.2.1.28, 6.2.1.7 | SLC27A5 or SLC27A2 | -
Alpha-Methylacyl Coenzyme A Racemase (Reductase) | 25(R)DHCA-CoA + 0.5 O2 -> 3alpha,7alpha-dihydroxy-5beta-cholest-24-enoyl-CoA + H2O | peroxisome | 5.1.99.4 | AMACR | -
Acyl-Coenzyme A Oxidase 2, Branched Chain | 3alpha,7alpha-dihydroxy-5beta-cholest-24-enoyl-CoA + FADH2 + 0.5 O2 -> (24R,25R)3alpha,7alpha,24-trihydroxy-5beta-cholestanoyl-CoA + FAD | peroxisome | 1.3.3.6 | ACOX2 | -
Hydroxysteroid (17-Beta) Dehydrogenase 4 | (24R,25R)3alpha,7alpha,24-trihydroxy-5beta-cholestanoyl-CoA + 2 H+ + 2 NADPH + O2 -> 3alpha,7alpha-dihydroxy-5beta-cholest-24-enoyl-CoA + 3 H2O + 2 NADP+ | peroxisome | - | HSD17B4 | -
(24R,25R)-3alpha,7alpha,24-trihydroxy-5beta-cholestanoyl-CoA hydro-lyase [(24E)-3alpha,7alpha-Dihydroxy-5beta-cholest-24-enoyl-CoA-forming] | 3alpha,7alpha-dihydroxy-5beta-cholest-24-enoyl-CoA + H2O -> (24R,25R)3alpha,7alpha,24-trihydroxy-5beta-cholestanoyl-CoA | peroxisome | 4.2.1.107 | ACAA1 and EHHADH and HSD17B4 | -
(24R,25R)-3alpha,7alpha,24-trihydroxy-5beta-cholestanoyl-CoA:NAD+ oxidoreductase | (24R,25R)3alpha,7alpha,24-trihydroxy-5beta-cholestanoyl-CoA + NAD+ -> 3alpha,7alpha-dihydroxy-24-oxo-5beta-cholestanoyl coa + H+ + NADH | peroxisome | 4.2.1.107 | ACAA1 and EHHADH and HSD17B4 | -
Propanoyl-CoA:acetyl-CoA C-acyltransferase | 3alpha,7alpha-dihydroxy-24-oxo-5beta-cholestanoyl coa + CoA -> chenodeoxycholoyl-CoA + propanoyl-CoA | peroxisome | 2.3.1.176, 2.3.1.154 | ACAA1 or SCP2 or MYO5B | -
Bile Acid Coenzyme A: Amino Acid N-Acyltransferase | chenodeoxycholoyl-CoA + glycine -> CoA + glycochenodeoxycholate | peroxisome | 2.3.1.65 | BAAT | -
3alpha,7alpha-dihydroxy-5beta-cholanoyl-CoA:taurine N-choloyltransferase | chenodeoxycholoyl-CoA + taurine -> CoA + taurochenodeoxycholate | peroxisome | 2.3.1.65 | BAAT | -
Peroxisomal Thiolase 2 | 7 3alpha,7alpha-dihydroxy-5beta-cholest-24-enoyl-CoA + 3 CO2 + 8 CoA + 2 H2O -> 8 propanoyl-CoA + 7 Chenodeoxyglycocholoyl Coenzyme A | peroxisome | 2.7.7.4 | SCP2 | -
Bile Acid Coenzyme A: Amino Acid N-Acyltransferase | glycine + Chenodeoxyglycocholoyl Coenzyme A -> CoA + glycochenodeoxycholate | peroxisome | 2.3.1.65 | BAAT | -
3alpha,7alpha-dihydroxy-5beta-cholestanoyl-CoA 25-epimerase | 25(R)DHCA-CoA -> 25(S)DHCA-CoA | peroxisome | 5.1.99.4 | AMACR | -
3alpha,7alpha-dihydroxy-5beta-cholestanoyl-CoA 25-epimerase (reversible) | 25(S)DHCA-CoA -> 25(R)DHCA-CoA | peroxisome | 5.1.99.4 | AMACR | -
Propionyl Coenzyme A C2-Trimethyltridecanoyltransferase | 25(R)DHCA-CoA + CoA + O2 -> chenodeoxycholoyl-CoA + H2O + propanoyl-CoA | peroxisome | 2.3.1.154 | SCP2 | -
MAR01704 | 25(S)DHCA-CoA + O2 -> 3alpha,7alpha-dihydroxy-5beta-cholest-24-enoyl-CoA + H2O2 | peroxisome | 1.17.99.3 | ACOX2 | -
MAR01746 | 5beta-cholestan-3alpha,7alpha,12alpha,24(S)-tetrol + H+ + NADPH + O2 -> 5beta-cholestan-3alpha,7alpha,12alpha,24(S),27-pentol + H2O + NADP+ | mitochondria | 1.14.13.15 | CYP27A1 | -
MAR01748 | 5beta-cholestan-3alpha,7alpha,12alpha,24(S),27-pentol + H+ + NADPH + O2 -> 3alpha,7alpha,12alpha,24(S)-tetrahydroxy-5beta-cholestan-27-al + 2 H2O + NADP+ | mitochondria | 1.14.13.15 | CYP27A1 | -
MAR01750 | 3alpha,7alpha,12alpha,24(S)-tetrahydroxy-5beta-cholestan-27-al + NADPH + O2 -> H2O + NADP+ + tetraHCA | mitochondria | 1.14.13.15 | CYP27A1 | -
MAR01747 | 5beta-cholestan-3alpha,7alpha,24(S)-triol + H+ + NADPH + O2 -> 5beta-cholestan-3alpha,7alpha,24(S),27-tetrol + H2O + NADP+ | mitochondria | 1.14.13.15 | CYP27A1 | -
MAR01749 | 5beta-cholestan-3alpha,7alpha,24(S),27-tetrol + H+ + NADPH + O2 -> 3alpha,7alpha,24(S)-trihydroxy-5beta-cholestan-27-al + 2 H2O + NADP+ | mitochondria | 1.14.13.15 | CYP27A1 | -
MAR01751 | 3alpha,7alpha,24(S)-trihydroxy-5beta-cholestan-27-al + NADPH + O2 -> 3,7,24THCA + H2O + NADP+ | mitochondria | 1.14.13.15 | CYP27A1 | -
MAR01754 | ATP + CoA + tetraHCA -> 25(R)TetraHCA-CoA + AMP + PPi | cytosol | 6.2.1.7 | SLC27A5 or SLC27A2 | -
MAR01756 | 3,7,24THCA + ATP + CoA -> 3,7,24THCA-CoA + AMP + PPi | cytosol | 6.2.1.7 | SLC27A5 or SLC27A2 | -
MAR01760 | 25(R)TetraHCA-CoA -> (24R,25R)3alpha,7alpha,12alpha,24-tetrahydroxy-5beta-cholestanoyl-CoA | peroxisome | 5.1.99.4 | AMACR | -
MAR01761 | 3,7,24THCA-CoA -> (24R,25R)3alpha,7alpha,24-trihydroxy-5beta-cholestanoyl-CoA | peroxisome | 5.1.99.4 | AMACR | -
cholest-5-ene-3beta,26-diol,[NADPH---hemoprotein reductase]:oxygen oxidoreductase (7alpha-hydroxylating) | 27-hydroxycholesterol + H+ + NADPH + O2 -> cholest-5-ene-3beta,7alpha,27-triol + H2O + NADP+ | cytosol | 1.14.13.100 | CYP7B1 | -
Thioredoxin (Ubiquinone 10) Reductase (NADPH) | H+ + NADPH + ubiquinone -> NADP+ + ubiquinol | cytosol | 1.8.1.9 | TXNRD1 | -
Thioredoxin (Ubiquinone 10) Reductase (NADH) | H+ + NADH + ubiquinone -> NAD+ + ubiquinol | cytosol | 1.8.1.9 | TXNRD1 | -
MAR01810 | 5beta-cholestan-3alpha,7alpha,12alpha-triol + H+ + NADPH + O2 -> 5beta-cholestane-3alpha,7alpha,12alpha,25-tetrol + H2O + NADP+ | endoplasmic reticulum | 1.14.13.67 | CYP3A4 | -
MAR01811 | 5beta-cholestane-3alpha,7alpha,12alpha,25-tetrol + H+ + NADPH + O2 -> 5beta-cholestane-3alpha,7alpha,12alpha,24s,25-pentol + H2O + NADP+ | endoplasmic reticulum | 1.14.13.15 | CYP27A1 | -
(reversible) | 5beta-cholestane-3alpha,7alpha,12alpha,24s,25-pentol + NADP+ -> 3alpha,7alpha,12alpha,25-tetrahydroxy-5beta-cholestane-24-one + H+ + NADPH | endoplasmic reticulum | 1.1.1.- | HSD17B14 or HSD3B7 or DHRS2 or HTATIP2 or RDH10 or MDH1B or RDH12 or CBR4 or CTBP1 or RDH13 or BDH2 or HSD11B1L or SDR9C7 or SDR16C5 or HSD11B2 or SDR42E2 or SDR42E1 or WWOX or AKR1C1 or ADH5 or AKR1B10 or HSD17B11 or AKR1C4 or HSD17B8 or AKR1B15 or RDH14 | -
MAR01813 | 3alpha,7alpha,12alpha,25-tetrahydroxy-5beta-cholestane-24-one + H+ + NADPH -> 5beta-cholestane-3alpha,7alpha,12alpha,24s,25-pentol + NADP+ | endoplasmic reticulum | 1.1.1.- | HSD17B14 or HSD3B7 or DHRS2 or HTATIP2 or RDH10 or MDH1B or RDH12 or CBR4 or CTBP1 or RDH13 or BDH2 or HSD11B1L or SDR9C7 or SDR16C5 or HSD11B2 or SDR42E2 or SDR42E1 or WWOX or AKR1C1 or ADH5 or AKR1B10 or HSD17B11 or AKR1C4 or HSD17B8 or AKR1B15 or RDH14 | -
Alpha, Alpha-Trehalase | H2O + trehalose -> 2 glucose | cytosol | 3.2.1.28 | TREH or PGGHG | -
MAR01840 | H+ + lithocholate + NADPH + O2 -> 3alpha,12alpha-dihydroxy-5beta-cholanate + H2O + NADP+ | endoplasmic reticulum | 1.14.13.95 | CYP8B1 | -
MAR01833 | 3alpha,12alpha-dihydroxy-5beta-cholanate + ATP + CoA -> AMP + deoxycholoyl-CoA + PPi | endoplasmic reticulum | 6.2.1.7 | SLC27A5 or SLC27A2 | -
(reversible) | AMP + deoxycholoyl-CoA + PPi -> 3alpha,12alpha-dihydroxy-5beta-cholanate + ATP + CoA | endoplasmic reticulum | 6.2.1.7 | SLC27A5 or SLC27A2 | -
UDP-Glucuronosyltransferase (UGT) ER (deoxycholic acid) | 3alpha,12alpha-dihydroxy-5beta-cholanate + UDP-glucuronate -> UDP + Deoxycholic acid-24glucuronide, CDA-24G | endoplasmic reticulum | 2.4.1.17 | UGT2B7 or UGT2A1 | -
UDP-Glucuronosyltransferase (UGT) ER (deoxycholic acid) | 3alpha,12alpha-dihydroxy-5beta-cholanate + UDP-glucuronate -> UDP + Deoxycholic acid-3glucuronide, CDA-3G | endoplasmic reticulum | 2.4.1.17 | UGT2B7 or UGT2A1 | -
MAR01926 | cholesterol-STAR -> cholesterol + STAR | mitochondria | - | - | -
Cholesterol Monooxygenase | cholesterol + H+ + NADPH + O2 -> 20-hydroxycholesterol + H2O + NADP+ | mitochondria | - | - | -
Cholesterol Monooxygenase (reversible) | 20-hydroxycholesterol + H2O + NADP+ -> cholesterol + H+ + NADPH + O2 | mitochondria | - | - | -
cholesterol,NADPH:oxygen oxidoreductase (5alpha,6alpha-epoxidizing) | cholesterol + H+ + NADPH + O2 -> 27-hydroxycholesterol + H2O + NADP+ | mitochondria | 1.14.13.15 | CYP27A1 | -
cholesterol 26-hydroxylase | cholesterol + H+ + NADPH + O2 -> 26-hydroxycholesterol + H2O + NADP+ | mitochondria | 1.14.99.38 | CH25H | -
MAR03259 | 26-hydroxycholesterol + NAD+ -> 7alpha-hydroxycholest-4-en-3-one + H+ + NADH | mitochondria | 3.5.1.14 | - | -
Steroid Delta-Isomerase (reversible) | 7alpha-hydroxycholest-4-en-3-one + H+ + NADH -> 20-hydroxycholesterol + NAD+ | mitochondria | 5.3.3.1 | HSD3B1 or HSD3B2 | -
Steroid Delta-Isomerase | 20-hydroxycholesterol + NAD+ -> 7alpha-hydroxycholest-4-en-3-one + H+ + NADH | mitochondria | 5.3.3.1 | HSD3B1 or HSD3B2 | -
3Alpha-Hydroxysteroid 3-Dehydrogenase (Si-Specific) (reversible) | 7alpha-hydroxycholest-4-en-3-one + 2 H+ + 2 NADPH -> 5beta-cholestane-3alpha,7alpha-diol + 2 NADP+ | mitochondria | 1.1.1.50 | - | -
MAR01682 | 5beta-cholestane-3alpha,7alpha-diol + H+ + NADPH + O2 -> 5beta-cholestane-3alpha,7alpha,26-triol + H2O + NADP+ | mitochondria | 1.14.13.15 | CYP27A1 | -
5-Beta-Cytochrome P450, Family 27, Subfamily A, Polypeptide 1 | 5beta-cholestane-3alpha,7alpha,26-triol + H+ + NADPH + O2 -> 3alpha,7alpha-dihydroxy-5beta-cholestan-26-al + 2 H2O + NADP+ | mitochondria | 1.14.13.15 | CYP27A1 | -
MAR01693 | 3alpha,7alpha-dihydroxy-5beta-cholestan-26-al + NADPH + O2 -> 3alpha,7alpha-dihydroxy-5beta-cholestanate + H2O + NADP+ | mitochondria | 1.14.13.15 | CYP27A1 | -
(reversible) | 3alpha,7alpha-dihydroxy-5beta-cholestanate + 2 H+ + NADPH -> 3alpha,7alpha-dihydroxy-5beta-cholestan-26-al + H2O + NADP+ | mitochondria | 1.14.13.67 | CYP27A1 | -
(reversible) | 3alpha,7alpha-dihydroxy-5beta-cholestan-26-al + H+ + NADH -> 5beta-cholestane-3alpha,7alpha,26-triol + NAD+ | mitochondria | 1.5.3.11 | CYP27A1 | -
MAR01685 | 5beta-cholestane-3alpha,7alpha,26-triol + NADP+ -> 3alpha,7alpha-dihydroxy-5beta-cholestan-26-al + H+ + NADPH | mitochondria | 1.14.13.15 | CYP27A1 | -
MAR02891 | 3alpha,7alpha-dihydroxy-5beta-cholestan-26-al + H2O + NADP+ -> 3alpha,7alpha-dihydroxy-5beta-cholestanate + 2 H+ + NADPH | mitochondria | 1.14.13.67 | CYP27A1 | -
MAR02885 | 5beta-cholestane-3alpha,7alpha,26-triol + NAD+ -> 3alpha,7alpha-dihydroxy-5beta-cholestan-26-al + H+ + NADH | mitochondria | 1.5.3.11 | CYP27A1 | -
MAR01687 | 5beta-cholestane-3alpha,7alpha-diol + H+ + NADPH + O2 -> 5beta-cholestane-3alpha,7alpha,27-triol + H2O + NADP+ | mitochondria | 1.14.15.15 | CYP27A1 | -
MAR01689 | 5beta-cholestane-3alpha,7alpha,27-triol + NAD+ -> 3alpha,7alpha-dihydroxy-5beta-cholestan-27-al + H+ + NADH | mitochondria | 1.14.15.15 | CYP27A1 | -
MAR01691 | 3alpha,7alpha-dihydroxy-5beta-cholestan-27-al + H2O + NADP+ -> 3alpha,7alpha-dihydroxy-5beta-cholestanate + 2 H+ + NADPH | mitochondria | 1.14.13.15 | CYP27A1 | -
3Alpha-Hydroxysteroid 3-Dehydrogenase (Si-Specific) | 5beta-cholestane-3alpha,7alpha-diol + 2 NADP+ -> 7alpha-hydroxycholest-4-en-3-one + 2 H+ + 2 NADPH | mitochondria | 1.1.1.50 | - | -
(reversible) | 7alpha-hydroxycholest-4-en-3-one + H+ + NADH -> 26-hydroxycholesterol + NAD+ | mitochondria | 3.5.1.14 | - | -
MAR01927 | cholesterol + H+ + NADPH + O2 -> 22beta-hydroxycholesterol + H2O + NADP+ | mitochondria | 1.14.13.- | COQ6 or CYP2E1 or CYP4V2 | -
22beta-Hydroxycholesterol:oxygen oxidoreductase (side-chain-cleaving) | 22beta-hydroxycholesterol + H+ + NADPH + O2 -> 20alpha,22beta dihydroxycholesterol + H2O + NADP+ | mitochondria | 1.14.15.16 | CYP11A1 | -
20alpha,22beta-Dihydroxycholesterol,ferredoxin:oxygen oxidoreductase (side-chain-cleaving) | 20alpha,22beta dihydroxycholesterol + H+ + NADPH + O2 -> 2 H2O + isocaproic-aldehyde + NADP+ + pregnenolone | mitochondria | 1.14.15.16 | CYP11A1 | -
MAR07935 | cholesterol + H+ + NADPH + 2 O2 -> 2 H2O + isocaproic-aldehyde + NADP+ + pregnenolone | mitochondria | 1.14.15.6 | CYP11A1 | -
21-deoxycortisol,NADPH-hemoprotein reductase:oxygen oxidoreductase (21-hydroxylating) | cortisol + H2O + NADP+ -> 21-deoxycortisol + H+ + NADPH + O2 | cytosol | 1.14.99.10 | CYP21A2 | -
steroid,reduced ferredoxin:oxygen oxidoreductase (11-hydroxylating) | 11-deoxycortisol + H+ + NADPH + O2 -> cortisol + H2O + NADP+ | mitochondria | 1.14.15.4 | CYP11B1 or CYP11B2 | -
MAR02000 | cortisol + H+ + 2 NADPH + O2 -> 11beta-hydroxyandrost-4-ene-3,17-dione + acetate + 2 H2O + 2 NADP+ | mitochondria | 1.14.15.4, 1.14.99.- | CYP17A1 or CYP11B1 or CYP11B2 or BCO2 | -
Cortisol:NADP+ 11-oxidoreductase | cortisol + NADP+ -> cortisone + H+ + NADPH | cytosol | 1.1.1.146 | HSD11B1 | -
MAR01999 | cortisol + H+ + 2 NADPH + O2 -> 11beta-hydroxyandrost-4-ene-3,17-dione + acetate + 2 H2O + 2 NADP+ | cytosol | 1.14.15.4, 1.14.99.9 | CYP17A1 or CYP11B1 or CYP11B2 or BCO2 | -
Carbon-Dioxide:Ammonia Ligase (ADP-Forming, Carbamate-Phosphorylating) | 2 ATP + CO2 + H2O + NH4+ -> 2 ADP + carbamoyl-phosphate + 3 H+ + Pi | mitochondria | 6.3.4.16 | CPS1 | -
MAR02009 | 11-deoxycorticosterone + H+ + NADPH + O2 -> corticosterone + H2O + NADP+ | mitochondria | 1.14.15.4 | CYP11B1 or CYP11B2 | -
MAR02010 | corticosterone + H+ + NADPH + O2 -> 18-hydroxycorticosterone + H2O + NADP+ | mitochondria | 1.14.15.5 | CYP11B2 | -
MAR02011 | 18-hydroxycorticosterone + H+ + NADPH + O2 -> aldosterone + 2 H2O + NADP+ | mitochondria | 1.14.15.5 | CYP11B2 | -
UDPglucose Pyrophosphohydrolase | H2O + UDP-glucose -> glucose-1-phosphate + 2 H+ + UMP | extracellular | 3.6.1.45 | ENPP3 or ENPP1 | -
uridine 5'-monophosphate phosphohydrolase | H2O + UMP -> Pi + uridine | extracellular | 3.1.3.5 | NT5C3A or NT5E | -
calciol,NADPH-hemoprotein reductase:oxygen oxidoreductase (25-hydroxylating) | H+ + NADPH + O2 + vitamin D3 -> calcidiol + H2O + NADP+ | mitochondria | 1.14.13.- | CYP2E1 or CYP27A1 | -
(reversible) | calcidiol + H+ + NADPH + O2 -> 23s,25-dihydroxyvitamin D3 + H2O + NADP+ | mitochondria | 1.14.13.- | COQ6 or CYP2E1 or CYP4V2 | -
MAR02130 | 23s,25-dihydroxyvitamin D3 + H2O + NADP+ -> calcidiol + H+ + NADPH + O2 | mitochondria | 1.14.13.- | COQ6 or CYP2E1 or CYP4V2 | -
MAR02138 | calcidiol + H+ + NADPH + O2 -> (24R)-24,25-dihydroxycalciol + H2O + NADP+ | mitochondria | 1.14.13.126 | CYP24A1 | -
MAR02140 | (24R)-24,25-dihydroxycalciol + H+ + NADH + O2 -> calcitetrol + H2O + NAD+ | mitochondria | 1.14.13.126 | CYP24A1 | -
MAR02143 | calcitetrol + H+ + NADPH + O2 -> 24-oxo-1alpha,25-dihydroxyvitamin D3 + 2 H2O + NADP+ | mitochondria | 1.14.13.- | COQ6 or CYP2E1 or CYP4V2 | -
MAR02145 | 24-oxo-1alpha,25-dihydroxyvitamin D3 + H+ + NADPH + O2 -> 24-oxo-1alpha,23,25-trihydroxyvitamin D3 + H2O + NADP+ | mitochondria | 1.14.13.- | COQ6 or CYP2E1 or CYP4V2 | -
MAR02767 | (24R)-24,25-dihydroxycalciol + H+ + NADH + O2 -> 23S,25,26-trihydroxyvitamin D3 + H2O + NAD+ | mitochondria | 3.4.24.16 | CYP24A1 | -
MAR02134 | 23S,25,26-trihydroxyvitamin D3 + O2 -> 25-hydroxyvitamin D3-26,23-lactol + H2O2 | mitochondria | 1.14.13.- | COQ6 or CYP2E1 or CYP4V2 | -
MAR02136 | 25-hydroxyvitamin D3-26,23-lactol + O2 -> 25-hydroxyvitamin D3-26,23-lactone + H2O2 | mitochondria | 1.14.13.- | COQ6 or CYP2E1 or CYP4V2 | -
MAR08006 | (24R)-24,25-dihydroxycalciol + H+ + NADPH + O2 -> calcitetrol + H2O + NADP+ | mitochondria | - | - | -
calcidiol,adrenodoxin:oxygen oxidoreductase (1-hydroxylating) | calcidiol + H+ + NADPH + O2 -> calcitriol + H2O + NADP+ | mitochondria | - | LRP2 and CUBN and CYP27B1 and GC | -
calcitriol,adrenodoxin:oxygen oxidoreductase (24-hydroxylating) | calcitriol + H+ + NADPH + O2 -> calcitetrol + H2O + NADP+ | mitochondria | 1.14.13.126 | CYP24A1 | -
MAR02132 | 23s,25-dihydroxyvitamin D3 + H+ + NADH + O2 -> 23S,25,26-trihydroxyvitamin D3 + H2O + NAD+ | mitochondria | 1.14.13.- | COQ6 or CYP2E1 or CYP4V2 | -
D-Galactosyl-N-Acetyl-D-Galactosaminyl- (N-Acetylneuraminyl)-D- Galactosyl-D-Glucosylceramide Galactohydrolase | GM1 + H2O -> galactose + GM2 | extracellular | 3.2.1.23 | GLB1 | -
Hexosaminidase A, Plasma Membrane | GM2 + H2O -> GM3 + N-acetylgalactosamine | extracellular | - | HEXB and GM2A and HEXA | -
Sialidase, Plasma Membrane (Neu3) | GM3 + H2O -> N-acetylneuraminate + Galactosyl Glucosyl Ceramide | extracellular | - | NEU3 | -
Beta-Galactosidase, Plasma Membrane | H2O + Galactosyl Glucosyl Ceramide -> galactose + glucosylceramide pool | extracellular | - | GLB1 | -
Beta-Glucosidase, Plasma Membrane (Gba2) | glucosylceramide pool + H2O -> ceramide pool + glucose | extracellular | - | GBA2 | -
N-Acylsphingosine Galactosyltransferase | ceramide pool + UDP-galactose -> D-galactosyl-N-acylsphingosine + H+ + UDP | extracellular | 2.4.1.47 | - | -
Sphingomyelin Synthase 2 | ceramide pool + PC-LD pool -> 1,2-diacylglycerol-LD-PC pool + SM pool | extracellular | - | SGMS2 | -
Alpha-N-Acetylneuraminate Alpha-2, 8-Sialyltransferase | CMP-N-acetylneuraminate + GM3 -> CMP + GD3 + H+ | extracellular | - | ST8SIA4 | -
Sialidase, Plasma Membrane (Neu3) | GD3 + H2O -> GM3 + N-acetylneuraminate | extracellular | - | NEU3 | -
MAR02408 | (6Z,9Z,12Z,15Z,18Z)-tetracosapentaenoyl-CoA + O2 -> H2O2 + trans-2-all-cis-6,9,12,15,18-tetracosahexaenoyl-CoA | peroxisome | 1.3.3.6 | ACOX3 or ACOX1 | -
MAR02409 | H2O + trans-2-all-cis-6,9,12,15,18-tetracosahexaenoyl-CoA -> 3(S)-hydroxy-tetracosa-6,9,12,15,18-all-cis-pentaenoyl-CoA | peroxisome | 4.2.1.17 | HADHA and EHHADH and ECI1 and ECI2 | -
MAR02410 | 3(S)-hydroxy-tetracosa-6,9,12,15,18-all-cis-pentaenoyl-CoA + NAD+ -> 3-oxo-all-cis-6,9,12,15,18-tetracosapentaenoyl-CoA + H+ + NADH | peroxisome | 1.1.1.35, 1.1.1.211 | ACAA1 and EHHADH and HSD17B4 | -
MAR02494 | eicosanoyl-CoA + H+ + malonyl-CoA -> 3-oxodocosanoyl-CoA + CO2 + CoA | extracellular | - | LOXL2 | -
MAR02510 | (6Z,9Z,12Z,15Z,18Z,21Z)-tetracosahexaenoyl-CoA + O2 -> delta2-THA-CoA + H2O2 | peroxisome | 1.3.3.6 | ACOX3 or ACOX1 | -
MAR02511 | delta2-THA-CoA + H2O -> 3-hydroxy-THA-CoA | peroxisome | 4.2.1.17 | HADHA and EHHADH and ECI1 and ECI2 | -
MAR02512 | 3-hydroxy-THA-CoA + NAD+ -> 3-keto-THA-CoA + H+ + NADH | peroxisome | 1.1.1.35, 1.1.1.211 | ACAA1 and EHHADH and HSD17B4 | -
(4Z,7Z,10Z,13Z,16Z,19Z)-docosahexaenoyl-CoA:acetyl-CoA C-acyltransferase | 3-keto-THA-CoA + CoA -> (4Z,7Z,10Z,13Z,16Z,19Z)-docosahexaenoyl-CoA + acetyl-CoA | peroxisome | 2.3.1.16 | ACAA1 and MYO5B | -
MAR02555 | H+ + leukotriene B5 + NADPH + O2 -> 20-hydroxy-LTB5 + H2O + NADP+ | endoplasmic reticulum | 1.14.13.30 | CYP4F11 or CYP4F22 or CYP4F2 or CYP4F8 or CYP4F3 | -
MAR02565 | EPA + O2 -> 5(S)-HpEPE | nucleus | 1.13.11.34 | ALOX5 | -
MAR02566 | EPA + O2 -> 15(R)-HpEPE | nucleus | 1.14.99.1 | PTGS2 or PTGS1 | -
(reversible) | 15(R)-HpEPE + 2 H+ -> 15(R)-HEPE + H2O | nucleus | - | - | -
MAR02567 | 15(R)-HEPE + H2O -> 15(R)-HpEPE + 2 H+ | nucleus | - | - | -
MAR02568 | 15(R)-HEPE + O2 -> 5(S),6(S)-epoxy-15(R)-HEPE + H2O | nucleus | 1.13.11.34 | ALOX5 | -
MAR02576 | EPA + O2 -> 15(R)-HpEPE | peroxisome | 1.14.99.1 | PTGS2 or PTGS1 | -
(reversible) | 15(R)-HpEPE + 2 H+ -> 15(R)-HEPE + H2O | peroxisome | - | - | -
MAR02577 | 15(R)-HEPE + H2O -> 15(R)-HpEPE + 2 H+ | peroxisome | - | - | -
MAR02578 | 15(R)-HEPE + O2 -> 5(S),6(S)-epoxy-15(R)-HEPE + H2O | peroxisome | 1.13.11.34 | ALOX5 | -
MAR02579 | 5(S),6(S)-epoxy-15(R)-HEPE + H2O -> 15-epi-lipoxin A5 | peroxisome | 3.3.2.9, 3.3.2.10 | EPHX2 or EPHX1 | -
MAR02580 | 5(S),6(S)-epoxy-15(R)-HEPE + H2O -> 15-epi-lipoxin B5 | peroxisome | 3.3.2.9, 3.3.2.10 | EPHX2 or EPHX1 | -
MAR02582 | EPA + H+ + NADPH + 2 O2 -> H2O + NADP+ + PGH3 | nucleus | 1.14.99.1 | PTGS2 or PTGS1 or TBCB | -
MAR02584 | PGH3 -> prostaglandin E3 | nucleus | 5.3.99.3 | PTGES3 or PTGES2 or PTGES | -
(reversible) | prostaglandin E3 -> PGH3 | nucleus | 5.3.99.3 | PTGES3 or PTGES2 or PTGES | -
Peroxidase | 3 H2O2 + 2 Cyanosulfurous Acid Anion -> 6 H+ + 2 H2O + 2 sulfite + 2 Cyanate | extracellular | 1.11.1.7 | LPO | -
MAR02745 | CoA + linoleic-carnitine -> L-carnitine + linoleoyl-CoA | mitochondria | 2.3.1.7 | CRAT or CPT2 | -
Beta Oxidation of Fatty Acid | 5 CoA + 3 FAD + 5 H2O + linoleoyl-CoA + 5 NAD+ -> 5 acetyl-CoA + 3 FADH2 + 5 H+ + 5 NADH + octanoyl-CoA | mitochondria | 4.2.1.74 | ACADM or ACADS | -
MAR03275 | FAD + linoleoyl-CoA -> FADH2 + trans,cis,cis-2,9,12-octadecatrienoyl-CoA | mitochondria | 1.3.8.7, 1.3.8.8, 1.3.8.9, 1.3.99.- | ACADVL or ACADL or ACADM or ACAD9 | -
MAR03277 | H2O + trans,cis,cis-2,9,12-octadecatrienoyl-CoA -> (3S)-3-hydroxylinoleoyl-CoA | mitochondria | 4.2.1.17 | HADHA and EHHADH and ECHS1 | -
MAR03278 | (3S)-3-hydroxylinoleoyl-CoA + NAD+ -> 3-oxolinoleoyl-CoA + H+ + NADH | mitochondria | 1.1.1.35, 1.1.1.211 | HSD17B10 and HADHA and HADH | -
MAR03279 | 3-oxolinoleoyl-CoA + CoA -> acetyl-CoA + cis,cis-palmito-7,10-dienoyl-CoA | mitochondria | 2.3.1.16, 1.1.1.211 | HADHA and HADHB and ACAA2 | -
MAR03280 | cis,cis-palmito-7,10-dienoyl-CoA + FAD -> FADH2 + trans,cis,cis-2,7,10-hexadecatrienoyl-CoA | mitochondria | 1.3.8.7, 1.3.8.8, 1.3.8.9, 1.3.99.- | ACADVL or ACADL or ACADM or ACAD9 | -
Fatty Acid Beta Oxidation (C18:2->C16:2), Mitochondrial | CoA + FAD + H2O + linoleoyl-CoA + NAD+ -> acetyl-CoA + FADH2 + H+ + NADH + 7,10-Hexadecadienoyl Coenzyme A | mitochondria | - | ACADVL and HADHA and HADHB | -
Fatty Acid Beta Oxidation (C16:2->C14:2), Mitochondrial | CoA + FAD + H2O + NAD+ + 7,10-Hexadecadienoyl Coenzyme A -> acetyl-CoA + FADH2 + H+ + NADH + 5,8-Tetradecadienoyl Coenzyme A | mitochondria | - | ACADVL and HADHA and HADHB | -
Fatty Acid Beta Oxidation (C18:2->C18:2Oh), Mitochondrial | FAD + H2O + linoleoyl-CoA -> FADH2 + 3-Hydroxyoctadecadienoyl Coenzyme A | mitochondria | - | ACADVL and HADHA | -
MAR02830 | (9E)-octadecenoylcarnitine + CoA -> (9E)-octadecenoyl-CoA + L-carnitine | endoplasmic reticulum | 2.3.1.7 | CRAT | -
MAR02834 | (6Z,9Z)-octadecadienoylcarnitine + CoA -> (6Z,9Z)-octadecadienoyl-CoA + L-carnitine | endoplasmic reticulum | 2.3.1.7 | CRAT | -
MAR03053 | 12,15,18,21-tetracosatetraenoyl-CoA + 11 CoA + 11 H2O + 11 NAD+ + 7 O2 -> 12 acetyl-CoA + 11 H+ + 7 H2O2 + 11 NADH | peroxisome | - | - | -
MAR03054 | (9Z,12Z,15Z,18Z,21Z)-tetracosapentaenoyl-CoA + 11 CoA + 11 H2O + 11 NAD+ + 6 O2 -> 12 acetyl-CoA + 11 H+ + 6 H2O2 + 11 NADH | peroxisome | - | - | -
MAR03055 | (9Z,12Z,15Z,18Z)-tetracosatetraenoyl-CoA + 11 CoA + 11 H2O + 11 NAD+ + 11 O2 -> 12 acetyl-CoA + 3 H+ + 11 H2O2 + 11 NADH | peroxisome | - | - | -
MAR03056 | 10 CoA + 10 H2O + 10 NAD+ + 10 O2 + tricosanoyl-CoA -> 10 acetyl-CoA + 10 H+ + 10 H2O2 + 10 NADH + propanoyl-CoA | peroxisome | - | - | -
MAR03057 | hexacosanoyl-CoA + O2 -> (2E)-hexacosenoyl-CoA + H2O2 | peroxisome | 1.3.3.6 | ACOX3 or ACOX1 | -
MAR03058 | (2E)-hexacosenoyl-CoA + H2O -> 3-hydroxyhexacosanoyl-CoA | peroxisome | 4.2.1.17 | HADHA and EHHADH and ECI1 and ECI2 | -
MAR03059 | 3-hydroxyhexacosanoyl-CoA + NAD+ -> 3-oxohexacosanoyl-CoA + H+ + NADH | peroxisome | 1.1.1.35, 1.1.1.211 | ACAA1 and EHHADH and HSD17B4 | -
MAR03060 | 3-oxohexacosanoyl-CoA + CoA -> acetyl-CoA + tetracosanoyl-CoA | peroxisome | 2.3.1.16 | ACAA1 and MYO5B | -
Long-Chain-Fatty-Acid- Coenzyme A Ligase | ATP + CoA + palmitolate -> AMP + palmitoleoyl-CoA + PPi | mitochondria | 6.2.1.3 | ACSL4 or ACSL3 or ACSL1 or ACSL6 or ACSL5 | -
MAR03326 | hexacosenoyl-CoA + O2 -> H2O2 + trans,cis-2,17-hexacosadienoyl-CoA | peroxisome | 1.3.3.6 | ACOX3 or ACOX1 | -
MAR03327 | H2O + trans,cis-2,17-hexacosadienoyl-CoA -> 3(S)-hydroxy-hexacosenoyl-CoA | peroxisome | 4.2.1.17 | HADHA and EHHADH and ECI1 and ECI2 | -
MAR03328 | 3(S)-hydroxy-hexacosenoyl-CoA + NAD+ -> 3-oxo-hexacosenoyl-CoA + H+ + NADH | peroxisome | 1.1.1.35, 1.1.1.211 | ACAA1 and EHHADH and HSD17B4 | -